Terpenoid backbone biosynthesis in an organism or community that the file does not name
Subsystem of bin17_IDBA_re-assembly_contigs.fa_assembly.RAST.mdl (vicru93/Community-scale-metabolic-modelling-in-AD), a genome-scale metabolic model of an organism or community that the file does not name. It holds 9 reactions and 14 genes.
The model file names no subsystems; reactions are grouped by the subsystem or pathway that their identifiers have in BiGG, VMH, KEGG or MetaCyc, so a group may be only a fragment of its pathway.

1. (R)-Mevalonate:NADP+ oxidoreductase (CoA acylating) (rxn01501_c0), EC 1.1.1.34
   2 NADPH + 2 H+ + HMG-CoA → 2 NADP + CoA + Mevalonic acid  (cytosol)
   Genes: bin17_IDBA_re-assembly_contigs.fa_assembly.RAST.CDS.2252_mRNA and bin17_IDBA_re-assembly_contigs.fa_assembly.RAST.CDS.2693 and bin17_IDBA_re-assembly_contigs.fa_assembly.RAST.CDS.2252 and bin17_IDBA_re-assembly_contigs.fa_assembly.RAST.CDS.2693_mRNA
   Rhea 15992; KEGG R02082; MetaNetX MNXR141048, MNXR107304

2. ATP:(R)-mevalonate 5-phosphotransferase (rxn01607_c0), EC 2.7.1.36
   ATP + Mevalonic acid → ADP + H+ + 5-phosphomevalonate  (cytosol)
   Genes: bin17_IDBA_re-assembly_contigs.fa_assembly.RAST.CDS.2929 and bin17_IDBA_re-assembly_contigs.fa_assembly.RAST.CDS.2929_mRNA
   Rhea 17068; KEGG R02245; MetaNetX MNXR141925, MNXR101495

3. ATP:(R)-5-phosphomevalonate phosphotransferase (rxn02322_c0), EC 2.7.4.2
   ATP + H+ + 5-phosphomevalonate → ADP + 5-diphosphomevalonate  (cytosol)
   Rhea 16344; KEGG R03245; MetaNetX MNXR103043

4. ATP:(R)-5-diphosphomevalonate carboxy-lyase (adding ATP; isopentenyl-diphosphate-forming) (rxn00829_c0), EC 4.1.1.33
   ATP + 5-diphosphomevalonate → ADP + Phosphate + CO2 + Isopentenyldiphosphate  (cytosol)
   Genes: bin17_IDBA_re-assembly_contigs.fa_assembly.RAST.CDS.639_mRNA and bin17_IDBA_re-assembly_contigs.fa_assembly.RAST.CDS.639
   Rhea 23733, 23735; KEGG R01121; MetaNetX MNXR97776

5. trans,trans-Farnesyl-diphosphate:isopentenyl-diphosphate farnesyltranstransferase (rxn01486_c0), EC 2.5.1.29
   Isopentenyldiphosphate + Farnesyldiphosphate → PPi + H+ + Geranylgeranyl diphosphate  (cytosol)
   Genes: bin17_IDBA_re-assembly_contigs.fa_assembly.RAST.CDS.2262_mRNA and bin17_IDBA_re-assembly_contigs.fa_assembly.RAST.CDS.2262
   Rhea 17654, 17656; KEGG R02061; MetaNetX MNXR99650

6. Isopentenyl-diphosphate delta3-delta2-isomerase (rxn00830_c0), EC 5.3.3.2
   Isopentenyldiphosphate ⇌ DMAPP  (cytosol)
   Genes: bin17_IDBA_re-assembly_contigs.fa_assembly.RAST.CDS.2261_mRNA and bin17_IDBA_re-assembly_contigs.fa_assembly.RAST.CDS.2261
   Rhea 23287; KEGG R01123; MetaNetX MNXR100796

7. Dimethylallyl-diphosphate:isopentenyl-diphosphate (rxn01213_c0), EC 2.5.1.1
   Isopentenyldiphosphate + DMAPP → Geranyldiphosphate + PPi + H+  (cytosol)
   Rhea 22411; KEGG R01658; MetaNetX MNXR97512

8. Geranyl-diphosphate:isopentenyl-diphosphate geranyltrans-transferase (rxn01466_c0), EC 2.5.1.10
   Isopentenyldiphosphate + Geranyldiphosphate → PPi + H+ + Farnesyldiphosphate  (cytosol)
   Rhea 19364; KEGG R02003; MetaNetX MNXR99634

9. isopentenyl phosphate kinase (rxn20839_c0), EC 2.7.4.26, 2.7.4.-
   ATP + H+ + Isopentenyl phosphate ⇌ ADP + Isopentenyldiphosphate  (cytosol)
   Genes: bin17_IDBA_re-assembly_contigs.fa_assembly.RAST.CDS.2928 and bin17_IDBA_re-assembly_contigs.fa_assembly.RAST.CDS.2928_mRNA
   Rhea 33966, 33964; KEGG R10093; MetaNetX MNXR113468

Genes: bin17_IDBA_re-assembly_contigs.fa_assembly.RAST.CDS.2262_mRNA, bin17_IDBA_re-assembly_contigs.fa_assembly.RAST.CDS.2262, bin17_IDBA_re-assembly_contigs.fa_assembly.RAST.CDS.2261_mRNA, bin17_IDBA_re-assembly_contigs.fa_assembly.RAST.CDS.2261, bin17_IDBA_re-assembly_contigs.fa_assembly.RAST.CDS.2252_mRNA, bin17_IDBA_re-assembly_contigs.fa_assembly.RAST.CDS.2693, bin17_IDBA_re-assembly_contigs.fa_assembly.RAST.CDS.2252, bin17_IDBA_re-assembly_contigs.fa_assembly.RAST.CDS.2693_mRNA, bin17_IDBA_re-assembly_contigs.fa_assembly.RAST.CDS.639_mRNA, bin17_IDBA_re-assembly_contigs.fa_assembly.RAST.CDS.639, bin17_IDBA_re-assembly_contigs.fa_assembly.RAST.CDS.2929, bin17_IDBA_re-assembly_contigs.fa_assembly.RAST.CDS.2929_mRNA, bin17_IDBA_re-assembly_contigs.fa_assembly.RAST.CDS.2928, bin17_IDBA_re-assembly_contigs.fa_assembly.RAST.CDS.2928_mRNA